Fatty acid biosynthesis in Staphylococcus aureus subsp. aureus USA300
Subsystem of Staphylococcus aureus subsp. aureus USA300_TCH1516_GCF_000017085.1.seed (wupeng1998/PEAR), a genome-scale metabolic model of Staphylococcus aureus subsp. aureus USA300. It holds 31 reactions and 12 genes.
The model file names no subsystems; reactions are grouped by the subsystem or pathway that their identifiers have in BiGG, VMH, KEGG or MetaCyc, so a group may be only a fragment of its pathway.

1. (3R)-3-Hydroxybutanoyl-[acyl-carrier-protein] hydro-lyase, EC 2.3.1.85, 2.3.1.86, 4.2.1.58
   (R)-3-Hydroxyoctanoyl-[acyl-carrier protein] ⇌ H2O + (2E)-Octenoyl-[acp]  (cytosol)
   Genes: WP_000447678.1

2. Octanoyl-[acyl-carrier protein]:malonyl-CoA C-acyltransferase(decarboxylating, oxoacyl- and enoyl-reducing), EC 1.3.1.9, 2.3.1.86
   NADH + H+ + (2E)-Octenoyl-[acp] → NAD + Octanoyl-ACP  (cytosol)
   Genes: WP_000933195.1

3. Octanoyl-[acyl-carrier protein]:malonyl-[acyl-carrier-protein] C-acyltransferase (decarboxylating), EC 2.3.1.179, 2.3.1.180, 2.3.1.41
   Octanoyl-ACP + Malonyl-acyl-carrierprotein- → CO2 + 3-oxodecanoyl-acp + ACP  (cytosol)
   Genes: WP_000081237.1

4. (3R)-3-Hydroxydecanoyl-[acyl-carrier-protein]:NADP+ oxidoreductase, EC 1.1.1.100, 2.3.1.85, 2.3.1.86
   NADP + (R)-3-Hydroxydecanoyl-[acyl-carrier protein] ⇌ NADPH + H+ + 3-oxodecanoyl-acp  (cytosol)
   Genes: WP_000167269.1

5. Malonyl-CoA:[acyl-carrier-protein] S-malonyltransferase, EC 2.3.1.39, 2.3.1.85, 2.3.1.86
   H+ + Malonyl-CoA + ACP ⇌ CoA + Malonyl-acyl-carrierprotein-  (cytosol)
   Genes: WP_000047348.1 or WP_000426914.1

6. butyryl-[acyl-carrier protein]:malonyl-[acyl-carrier-protein] C-acyltransferase (decarboxylating), EC 2.3.1.179, 2.3.1.180, 2.3.1.41
   Butyryl-ACP + Malonyl-acyl-carrierprotein- → CO2 + 3-Oxohexanoyl-[acp] + ACP  (cytosol)
   Genes: WP_000081237.1

7. (3R)-3-Hydroxyhexanoyl-[acyl-carrier-protein]:NADP+ oxidoreductase, EC 1.1.1.100, 2.3.1.85, 2.3.1.86
   NADP + D-3-Hydroxyhexanoyl-[acp] ⇌ NADPH + 3-Oxohexanoyl-[acp]  (cytosol)
   Genes: WP_000167269.1

8. acetyl-CoA:[acyl-carrier-protein] S-acetyltransferase, EC 2.3.1.179, 2.3.1.180, 2.3.1.38
   Acetyl-CoA + ACP ⇌ CoA + Acetyl-ACP  (cytosol)
   Genes: WP_000426914.1

9. Acyl-[acyl-carrier-protein]:malonyl-[acyl-carrier-protein] C-acyltransferase (decarboxylating), EC 2.3.1.179, 2.3.1.180, 2.3.1.41
   Malonyl-acyl-carrierprotein- + Acetyl-ACP → CO2 + Acetoacetyl-ACP + ACP  (cytosol)
   Genes: WP_000081237.1

10. (3R)-3-Hydroxybutanoyl-[acyl-carrier protein]:NADP+ oxidoreductase, EC 1.1.1.100, 2.3.1.85, 2.3.1.86
   NADP + (R)-3-Hydroxybutanoyl-[acyl-carrier protein] ⇌ NADPH + Acetoacetyl-ACP  (cytosol)
   Genes: WP_000167269.1

11. hexanoyl-[acyl-carrier protein]:malonyl-[acyl-carrier-protein] C-acyltransferase (decarboxylating), EC 2.3.1.179, 2.3.1.180, 2.3.1.41
   H+ + Hexanoyl-ACP + Malonyl-acyl-carrierprotein- → CO2 + 3-oxooctanoyl-acp + ACP  (cytosol)
   Genes: WP_000081237.1

12. (3R)-3-Hydroxyoctanoyl-[acyl-carrier-protein]:NADP+ oxidoreductase, EC 1.1.1.100, 2.3.1.85, 2.3.1.86
   NADP + (R)-3-Hydroxyoctanoyl-[acyl-carrier protein] ⇌ NADPH + H+ + 3-oxooctanoyl-acp  (cytosol)
   Genes: WP_000167269.1

13. FabH, EC 2.3.1.180
   Acetyl-CoA + Malonyl-acyl-carrierprotein- → CoA + CO2 + Acetoacetyl-ACP  (cytosol)
   Genes: WP_001100525.1

14. Decanoyl-[acyl-carrier protein]:malonyl-[acyl-carrier-protein] C-acyltransferase (decarboxylating), EC 2.3.1.179, 2.3.1.180, 2.3.1.41
   Decanoyl-ACP + Malonyl-acyl-carrierprotein- → CO2 + 3-oxododecanoyl-acp + ACP  (cytosol)
   Genes: WP_000081237.1

15. (3R)-3-Hydroxydodecanoyl-[acyl-carrier-protein]:NADP+ oxidoreductase, EC 1.1.1.100, 2.3.1.85, 2.3.1.86
   NADP + D-3-Hydroxydodecanoyl-[acp] ⇌ NADPH + 3-oxododecanoyl-acp  (cytosol)
   Genes: WP_000167269.1

16. dodecanoyl-[acyl-carrier-protein]:malonyl-[acyl-carrier-protein] C-acyltransferase (decarboxylating), EC 2.3.1.179, 2.3.1.180, 2.3.1.41
   Dodecanoyl-ACP + Malonyl-acyl-carrierprotein- → CO2 + 3-oxotetradecanoyl-acp + ACP  (cytosol)
   Genes: WP_000081237.1

17. (3R)-3-Hydroxytetradecanoyl-[acyl-carrier-protein]:NADP+ oxidoreductase, EC 1.1.1.100, 2.3.1.85, 2.3.1.86
   NADP + HMA ⇌ NADPH + 3-oxotetradecanoyl-acp  (cytosol)
   Genes: WP_000167269.1

18. Tetradecanoyl-[acyl-carrier protein]:malonyl-[acyl-carrier-protein] C-acyltransferase (decarboxylating), EC 2.3.1.179, 2.3.1.180, 2.3.1.41
   Myristoyl-ACP + Malonyl-acyl-carrierprotein- → CO2 + 3-oxohexadecanoyl-acp + ACP  (cytosol)
   Genes: WP_000081237.1

19. (3R)-3-Hydroxypalmitoyl-[acyl-carrier-protein]:NADP+ oxidoreductase, EC 1.1.1.100, 2.3.1.85, 2.3.1.86
   NADP + R-3-hydroxypalmitoyl-acyl-carrierprotein- ⇌ NADPH + 3-oxohexadecanoyl-acp  (cytosol)
   Genes: WP_000167269.1

20. (3R)-3-Hydroxybutanoyl-[acyl-carrier-protein] hydro-lyase, EC 4.2.1.58
   (R)-3-Hydroxybutanoyl-[acyl-carrier protein] ⇌ H2O + But-2-enoyl-[acyl-carrier protein]  (cytosol)
   Genes: WP_000447678.1

21. Butyryl-[acyl-carrier protein]:malonyl-CoA C-acyltransferase(decarboxylating, oxoacyl- and enoyl-reducing), EC 1.3.1.9, 2.3.1.86
   NADH + 2 H+ + But-2-enoyl-[acyl-carrier protein] → NAD + Butyryl-ACP  (cytosol)
   Genes: WP_000933195.1

22. (3R)-3-Hydroxypalmitoyl-[acyl-carrier-protein] hydro-lyase, EC 2.3.1.85, 2.3.1.86, 4.2.1.59
   HMA ⇌ H2O + (2E)-Tetradecenoyl-[acp]  (cytosol)
   Genes: WP_000447678.1

23. Tetradecanoyl-[acyl-carrier protein]:malonyl-CoA C-acyltransferase(decarboxylating, oxoacyl- and enoyl-reducing), EC 1.3.1.9, 2.3.1.86
   NADH + 2 H+ + (2E)-Tetradecenoyl-[acp] → NAD + Myristoyl-ACP  (cytosol)
   Genes: WP_000933195.1

24. Decanoyl-[acyl-carrier protein]:malonyl-CoA C-acyltransferase(decarboxylating, oxoacyl- and enoyl-reducing), EC 1.3.1.9, 2.3.1.86
   NADH + 2 H+ + (2E)-Decenoyl-[acp] → NAD + Decanoyl-ACP  (cytosol)
   Genes: WP_000933195.1

25. (3R)-3-Hydroxybutanoyl-[acyl-carrier-protein] hydro-lyase, EC 2.3.1.85, 2.3.1.86, 4.2.1.58
   D-3-Hydroxyhexanoyl-[acp] ⇌ H2O + (2E)-Hexenoyl-[acp]  (cytosol)
   Genes: WP_000447678.1

26. Hexanoyl-[acyl-carrier protein]:malonyl-CoA C-acyltransferase(decarboxylating, oxoacyl- and enoyl-reducing), EC 1.3.1.9, 2.3.1.86
   NADH + H+ + (2E)-Hexenoyl-[acp] → NAD + Hexanoyl-ACP  (cytosol)
   Genes: WP_000933195.1

27. Palmitate:CoA ligase (AMP-forming), EC 6.2.1.3
   ATP + CoA + Palmitate → PPi + AMP + H+ + Palmitoyl-CoA  (cytosol)
   Genes: WP_001008401.1 or WP_001100835.1

28. (3R)-3-Hydroxybutanoyl-[acyl-carrier-protein] hydro-lyase, EC 2.3.1.85, 2.3.1.86, 4.2.1.58
   D-3-Hydroxydodecanoyl-[acp] ⇌ H2O + (2E)-Dodecenoyl-[acp]  (cytosol)
   Genes: WP_000447678.1

29. Dodecanoyl-[acyl-carrier protein]:malonyl-CoA C-acyltransferase(decarboxylating, oxoacyl- and enoyl-reducing), EC 1.3.1.9, 2.3.1.86
   NADH + 2 H+ + (2E)-Dodecenoyl-[acp] → NAD + Dodecanoyl-ACP  (cytosol)
   Genes: WP_000933195.1

30. Acetyl-CoA:carbon-dioxide ligase (ADP-forming), EC 6.4.1.2
   ATP + Acetyl-CoA + H2CO3 → ADP + Phosphate + H+ + Malonyl-CoA  (cytosol)
   Genes: WP_000942744.1 or WP_000883645.1 or WP_000471571.1

31. Hexadecanoyl-[acyl-carrier protein]:malonyl-CoA C-acyltransferase(decarboxylating, oxoacyl- and enoyl-reducing), EC 1.3.1.9, 2.3.1.86
   NADH + H+ + (2E)-Hexadecenoyl-[acp] → NAD + hexadecanoyl-acp  (cytosol)
   Genes: WP_000933195.1

Genes: WP_000447678.1, WP_000081237.1, WP_000933195.1, WP_001100525.1, WP_000167269.1, WP_000047348.1, WP_000426914.1, WP_001008401.1, WP_001100835.1, WP_000942744.1, WP_000883645.1, WP_000471571.1